A KEGG organism pathway
Organism: Listeria monocytogenes 10403S (serotype 1/2a) (Prokaryotes > Bacteria > Bacilli > Listeria)
Projected from a reference pathway through KEGG orthologs, so not all of it need apply to this organism.

## Reaction sequence 1
(1) L-Glutamate => N-Acetyl-L-glutamate. Acetyl-CoA + L-Glutamate <=> CoA + N-Acetyl-L-glutamate (R00259, EC 2.3.1.1). Catalysed by glutamate N-acetyltransferase / amino-acid N-acetyltransferase: LMRG_01377.
(2) N-Acetyl-L-glutamate => N-Acetyl-L-glutamate 5-phosphate. ATP + N-Acetyl-L-glutamate <=> ADP + N-Acetyl-L-glutamate 5-phosphate (R02649, EC 2.7.2.8). Catalysed by acetylglutamate kinase: LMRG_01378.
(3) N-Acetyl-L-glutamate 5-phosphate => N-Acetyl-L-glutamate 5-semialdehyde. N-Acetyl-L-glutamate 5-semialdehyde + Orthophosphate + NADP+ <=> N-Acetyl-L-glutamate 5-phosphate + NADPH + H+ (R03443, EC 1.2.1.38). Catalysed by N-acetyl-gamma-glutamyl-phosphate reductase: LMRG_01376.
(4) N-Acetyl-L-glutamate 5-semialdehyde => N-Acetylornithine. N-Acetylornithine + 2-Oxoglutarate <=> N-Acetyl-L-glutamate 5-semialdehyde + L-Glutamate (R02283, EC 2.6.1.11). Catalysed by acetylornithine/N-succinyldiaminopimelate aminotransferase: LMRG_01379.
(5) N-Acetylornithine <=> L-Ornithine. N-Acetylornithine + L-Glutamate <=> L-Ornithine + N-Acetyl-L-glutamate (R02282, EC 2.3.1.35). Catalysed by glutamate N-acetyltransferase / amino-acid N-acetyltransferase: LMRG_01377.

## Reaction sequence 2
(1) Carbamoyl phosphate + L-Ornithine => L-Citrulline. Carbamoyl phosphate + L-Ornithine <=> Orthophosphate + L-Citrulline (R01398, EC 2.1.3.3). Catalysed by ornithine carbamoyltransferase: LMRG_01380.
(2) L-Citrulline + L-Aspartate => N-(L-Arginino)succinate. ATP + L-Citrulline + L-Aspartate <=> AMP + Diphosphate + N-(L-Arginino)succinate (R01954, EC 6.3.4.5). Catalysed by argininosuccinate synthase: LMRG_01241.
(3) N-(L-Arginino)succinate => L-Arginine + Fumarate. N-(L-Arginino)succinate <=> Fumarate + L-Arginine (R01086, EC 4.3.2.1). Catalysed by argininosuccinate lyase: LMRG_01242.

## Reaction sequence 3 (genes listed for only part of it)
(1) Ammonia => L-Glutamine. ATP + L-Glutamate + Ammonia <=> ADP + Orthophosphate + L-Glutamine (R00253, EC 6.3.1.2). Catalysed by glutamine synthetase: LMRG_00749.
(2) L-Glutamine => Carbamoyl phosphate. 2 ATP + L-Glutamine + HCO3- + H2O <=> 2 ADP + Orthophosphate + L-Glutamate + Carbamoyl phosphate (R00575, EC 6.3.5.5). Catalysed by carbamoyl-phosphate synthase large subunit: LMRG_00982; carbamoyl-phosphate synthase small subunit: LMRG_00983.
(3) Carbamoyl phosphate => L-Citrulline. Reaction R01398 (LMRG_01380), as in step 1 of reaction sequence 2.
(4) L-Citrulline => N-(L-Arginino)succinate. Reaction R01954 (LMRG_01241), as in step 2 of reaction sequence 2.
(5) N-(L-Arginino)succinate => L-Arginine. Reaction R01086 (LMRG_01242), as in step 3 of reaction sequence 2.
(6) L-Arginine => CO2 + Ammonia. Reaction R13308. No gene is listed for this step.

## Further reactions
  Ammonia <=> Carbamoyl phosphate. ATP + Ammonia + HCO3- <=> ADP + Carbamoyl phosphate + H2O (R00150, EC 2.7.2.2). Catalysed by carbamate kinase: LMRG_02468.
  L-Glutamate <=> Ammonia. L-Glutamate + NADP+ + H2O <=> 2-Oxoglutarate + Ammonia + NADPH + H+ (R00248, EC 1.4.1.4). Catalysed by glutamate dehydrogenase (NADP+): LMRG_00242.
  L-Arginine <=> L-Citrulline. L-Arginine + H2O <=> L-Citrulline + Ammonia (R00552, EC 3.5.3.6). Catalysed by arginine deiminase: LMRG_02472.
  L-Glutamine => Ammonia. L-Glutamine + H2O <=> L-Glutamate + Ammonia (R00256, EC 3.5.1.2, 6.3.5.5). Catalysed by carbamoyl-phosphate synthase large subunit: LMRG_00982; carbamoyl-phosphate synthase small subunit: LMRG_00983; phosphoribosylformylglycinamidine synthase subunit PurQ / glutaminase: LMRG_02501.
  2-Oxoglutarate => L-Glutamate. L-Aspartate + 2-Oxoglutarate <=> Oxaloacetate + L-Glutamate (R00355, EC 2.6.1.1). Catalysed by aspartate aminotransferase: LMRG_01044.

## Compounds on the reference map, across all species
CO2; Ammonia; L-Glutamate; 2-Oxoglutarate; L-Aspartate; L-Arginine; L-Glutamine; L-Ornithine; Urea; Fumarate; Carbamoyl phosphate; L-Citrulline; N-Acetylornithine; N-Acetyl-L-glutamate; Urea-1-carboxylate; N-Acetyl-L-glutamate 5-semialdehyde; N-(L-Arginino)succinate; N-Acetyl-L-glutamate 5-phosphate; N-Acetyl-L-citrulline; LysW-L-glutamate; LysW-L-glutamyl 5-phosphate; LysW-L-glutamate 5-semialdehyde; LysW-L-ornithine

This pathway is Arginine biosynthesis - Listeria monocytogenes 10403S (serotype 1/2a).
KEGG pathway lmt00220
Class: Metabolism > Amino acid metabolism

## Modules complete in this genome
  Ornithine biosynthesis, glutamate => ornithine (M00028)
  Arginine biosynthesis, ornithine => arginine (M00844)

## Related pathways
  Citrate cycle (TCA cycle); Pyrimidine metabolism; Alanine, aspartate and glutamate metabolism; Arginine and proline metabolism; D-Amino acid metabolism; Nitrogen metabolism
